AGORA2 Paenisporosarcina sp HGH0030: Others
Organism: Paenisporosarcina sp HGH0030
3 reactions and 3 genes.
Reactions are grouped by the subsystem they have in other AGORA2 strains.

1. Carnityl-CoA dehydratse, EC 4.2.1.149
   L-Carnitinyl-CoA <-> crotonobetainyl-CoA + Water  (cytoplasm)
   Genes: HMPREF1210_RS03735

2. NG,NG-Dimethyl-L-arginine dimethylamidohydrolase, EC 3.5.3.18
   NG,NG-Dimethyl-L-arginine + Water <-> L-citrulline + Dimethylamine  (cytoplasm)
   Genes: HMPREF1210_RS07910

3. Peptide-methionine thioredoxin-disulfide S-oxidoreductase
   Water + Peptide-L-methionine + Oxidized thioredoxin <-> Peptide-L-methionine (R)-S-oxide + Reduced thioredoxin  (cytoplasm)
   Genes: HMPREF1210_RS04035

Genes: HMPREF1210_RS03735, HMPREF1210_RS07910, HMPREF1210_RS04035